Vitamins and Cofactor Biosynthesis in an organism or community that the file does not name
Subsystem of NT5022 (franciscozorrilla/melanie_screen_GEMs), a genome-scale metabolic model of an organism or community that the file does not name. It holds 9 reactions and 3 genes.
The model file names no subsystems; reactions are grouped by the subsystem or pathway that their identifiers have in BiGG, VMH, KEGG or MetaCyc, so a group may be only a fragment of its pathway.

reaction | equation | compartment | EC | gene rule | PMID
FUTS: Futalosine synthase | Chorismate + H+ + IMP + Phosphoenolpyruvate → CO2 + 2 Phosphate + Pyruvate + Futalosine | cytosol | - | - | -
FUTH: Futalosine hydrolase | H2O + Futalosine → Hypoxanthine + De-hypoxanthine futalosine | cytosol | 3.2.2.26 | - | -
DHXFUTC: Dehypoxanthinylfutalosine cyclase | 2 S-Adenosyl-L-methionine + 2 Flavodoxin reduced + De-hypoxanthine futalosine → 2 5'-Deoxyadenosine + 2 Flavodoxin semi oxidized + 2 L-Methionine + Cyclic de-hypoxanthine futalosine | cytosol | - | - | -
DHNAS: 1,4-dihydroxy-6-naphthoate synthase | Cyclic de-hypoxanthine futalosine → 1,4-Dihydroxy-2-naphthoate + D-Glyceraldehyde | cytosol | - | - | -
HMPK2: Hydroxymethylpyrimidine kinase (CTP) | 4-Amino-5-hydroxymethyl-2-methylpyrimidine + CTP → 4-Amino-2-methyl-5-phosphomethylpyrimidine + CDP + H+ | cytosol | - | NZ_CP028341_1_1376 | -
HMPK3: Hydroxymethylpyrimidine kinase (UTP) | 4-Amino-5-hydroxymethyl-2-methylpyrimidine + UTP → 4-Amino-2-methyl-5-phosphomethylpyrimidine + H+ + UDP | cytosol | - | NZ_CP028341_1_1376 | -
HMPK4: Hydroxymethylpyrimidine kinase (GTP) | 4-Amino-5-hydroxymethyl-2-methylpyrimidine + GTP → 4-Amino-2-methyl-5-phosphomethylpyrimidine + GDP + H+ | cytosol | - | NZ_CP028341_1_1376 | -
MECDPDH4: 2C-methyl-D-erythritol 2,4 cyclodiphosphate dehydratase | 2-C-methyl-D-erythritol 2,4-cyclodiphosphate + H+ + Ferredoxin (reduced form 4:2) → 1-hydroxy-2-methyl-2-(E)-butenyl 4-diphosphate + H2O + Ferredoxin (oxidized form 4:2) | cytosol | - | NZ_CP028341_1_1387 | -
PPNCL: Phosphopantothenate-cysteine ligase | D-4'-Phosphopantothenate + CTP + L-Cysteine → N-((R)-4-Phosphopantothenoyl)-L-cysteine + CDP + H+ + Phosphate | cytosol | 6.3.2.5 | NZ_CP028341_1_488 | -